SRR22360839_bin.3 (ParkinsonLab/Chicken_microbiome): pyrimidine deoxyribonucleotides dephosphorylation
Organism: an organism or community that the file does not name
15 reactions and 1 gene.

1. NAD+ phosphohydrolase, EC 3.6.1.23, 3.6.1.9, 3.6.1.19
   H2O + NAD => 2 H+ + AMP + Nicotinamide ribonucleotide  (cytosol)
   Genes: k141_14681_1220_474

2. FAD nucleotidohydrolase, EC 3.6.1.23, 3.6.1.9, 3.6.1.19
   H2O + FAD => 2 H+ + AMP + FMN  (cytosol)
   Genes: k141_14681_1220_474

3. UDP-glucose glucophosphohydrolase, EC 3.6.1.23, 3.6.1.9, 3.6.1.19
   H2O + UDP-glucose => 2 H+ + UMP + Glucose-1-phosphate  (cytosol)
   Genes: k141_14681_1220_474

4. GTP diphosphohydrolase (diphosphate-forming), EC 3.6.1.23, 3.6.1.9, 3.6.1.19
   H2O + GTP => PPi + 2 H+ + GMP  (cytosol)
   Genes: k141_14681_1220_474

5. 3'-phosphoadenylyl-sulfate sulfohydrolase, EC 3.6.1.23, 3.6.1.9, 3.6.1.19
   H2O + 3-phosphoadenylylsulfate => 2 H+ + Adenosine 3-5-bisphosphate + Sulfate  (cytosol)
   Genes: k141_14681_1220_474

6. Uridine triphosphate pyrophosphohydrolase, EC 3.6.1.23, 3.6.1.9, 3.6.1.19
   H2O + UTP => PPi + 2 H+ + UMP  (cytosol)
   Genes: k141_14681_1220_474

7. Inosine 5'-triphosphate pyrophosphohydrolase, EC 3.6.1.23, 3.6.1.9, 3.6.1.19
   H2O + ITP => PPi + 2 H+ + IMP  (cytosol)
   Genes: k141_14681_1220_474

8. 2'-Deoxyguanosine 5'-triphosphate diphosphohydrolase, EC 3.6.1.23, 3.6.1.9, 3.6.1.19
   H2O + dGTP => PPi + 2 H+ + dGMP  (cytosol)
   Genes: k141_14681_1220_474

9. dUTP nucleotidohydrolase, EC 3.6.1.23, 3.6.1.9, 3.6.1.19
   H2O + dUTP => PPi + 2 H+ + dUMP  (cytosol)
   Genes: k141_14681_1220_474

10. XTP pyrophosphohydrolase, EC 3.6.1.23, 3.6.1.9, 3.6.1.19
   H2O + XTP => PPi + 2 H+ + XMP  (cytosol)
   Genes: k141_14681_1220_474

11. Deamino-NAD+ nucleotidohydrolase, EC 3.6.1.23, 3.6.1.9, 3.6.1.19
   H2O + Deamido-NAD => 2 H+ + AMP + Nicotinate ribonucleotide  (cytosol)
   Genes: k141_14681_1220_474

12. Dephospho-CoA nucleotidohydrolase, EC 3.6.1.23, 3.6.1.9, 3.6.1.19
   H2O + Dephospho-CoA => 2 H+ + AMP + Phosphopantetheine  (cytosol)
   Genes: k141_14681_1220_474

13. 2'-Deoxyinosine-5'-triphosphate pyrophosphohydrolase, EC 3.6.1.23, 3.6.1.9, 3.6.1.19
   H2O + dITP => PPi + 2 H+ + dIMP  (cytosol)
   Genes: k141_14681_1220_474

14. Dinucleotide nucleotidohydrolase, EC 3.6.1.23, 3.6.1.9, 3.6.1.19
   H2O + Dinucleotide => 2 Mononucleotide  (cytosol)
   Genes: k141_14681_1220_474

15. inosine triphosphate pyrophosphatase, EC 3.6.1.23, 3.6.1.9, 3.6.1.19
   H2O + 6-Thioinosine-5'-triphosphate => PPi + H+ + 6-Thioinosine 5'-monophosphate  (cytosol)
   Genes: k141_14681_1220_474